Path2Models BMID000000140598: Dioxin degradation
Organism: Natranaerobius thermophilus (strain ATCC BAA-1301 / DSM 18059 / JW/NM-WN-LF)
1 reaction.
The model assigns no subsystems; reactions are grouped by the KEGG pathway of their KEGG reaction, so a group may be only a fragment of its pathway. Arrows are two-way because the pipeline did not curate directions.

1. acetaldehyde:NAD+ oxidoreductase (CoA-acetylating), EC 1.2.1.10
   H(+) + NADH(2-) + acetyl-CoA(4-) <-> CoA + acetaldehyde + NAD(+)  (intracellular)
   KEGG R00228